Pathway: Microbial metabolism in diverse environments - Bradyrhizobium betae (part 1 of 3)
KEGG pathway bbet01120
Organism: Bradyrhizobium betae (Prokaryotes > Bacteria > Alphaproteobacteria > Bradyrhizobium)
Genes are placed on KEGG's reference pathway by orthology. The organism may not use every step.
Class: Pathway map

[Reductive pentose phosphate cycle (Calvin cycle) (module M00165, complete in this genome)]
Step 1: CO2 + D-Ribulose 1,5-bisphosphate <=> 3-Phospho-D-glycerate. D-Ribulose 1,5-bisphosphate + CO2 + H2O <=> 2 3-Phospho-D-glycerate (R00024, EC 4.1.1.39). Catalysed by ribulose-bisphosphate carboxylase large chain: F8237_06905; ribulose-bisphosphate carboxylase small chain: F8237_06900.
Step 2: 3-Phospho-D-glycerate <=> 3-Phospho-D-glyceroyl phosphate. ATP + 3-Phospho-D-glycerate <=> ADP + 3-Phospho-D-glyceroyl phosphate (R01512, EC 2.7.2.3). Catalysed by phosphoglycerate kinase: F8237_20380.
Step 3: 3-Phospho-D-glyceroyl phosphate <=> D-Glyceraldehyde 3-phosphate. D-Glyceraldehyde 3-phosphate + Orthophosphate + NAD+ <=> 3-Phospho-D-glyceroyl phosphate + NADH + H+ (R01061, EC 1.2.1.12). Catalysed by glyceraldehyde 3-phosphate dehydrogenase (phosphorylating): gap (F8237_20385).
Step 4: D-Glyceraldehyde 3-phosphate <=> Glycerone phosphate (R01015, EC 5.3.1.1). Catalysed by triosephosphate isomerase (TIM): F8237_31615.
Step 5: D-Glyceraldehyde 3-phosphate + Glycerone phosphate <=> D-Fructose 1,6-bisphosphate. D-Fructose 1,6-bisphosphate <=> Glycerone phosphate + D-Glyceraldehyde 3-phosphate (R01068, EC 4.1.2.13). Catalysed by fructose-bisphosphate aldolase, class I: F8237_20365; fructose-bisphosphate aldolase, class II: F8237_06910, F8237_20375.
Step 6: D-Fructose 1,6-bisphosphate <=> D-Fructose 6-phosphate. D-Fructose 1,6-bisphosphate + H2O <=> D-Fructose 6-phosphate + Orthophosphate (R00762, EC 3.1.3.11). Catalysed by fructose-1,6-bisphosphatase I: F8237_06925; fructose-1,6-bisphosphatase II / sedoheptulose-1,7-bisphosphatase: glpX (F8237_34220).
Step 7: D-Fructose 6-phosphate + D-Glyceraldehyde 3-phosphate <=> D-Erythrose 4-phosphate + D-Xylulose 5-phosphate (R01067, EC 2.2.1.1). Catalysed by transketolase: tkt (F8237_06915), tkt (F8237_20390), F8237_26280, F8237_26285.
Step 8: D-Erythrose 4-phosphate + Glycerone phosphate <=> Sedoheptulose 1,7-bisphosphate. Sedoheptulose 1,7-bisphosphate <=> Glycerone phosphate + D-Erythrose 4-phosphate (R01829, EC 4.1.2.13). Catalysed by fructose-bisphosphate aldolase, class I: F8237_20365; fructose-bisphosphate aldolase, class II: F8237_06910, F8237_20375.
Step 9: From the product of step 7: D-Erythrose 4-phosphate + D-Fructose 6-phosphate <=> Sedoheptulose 7-phosphate + D-Glyceraldehyde 3-phosphate. Sedoheptulose 7-phosphate + D-Glyceraldehyde 3-phosphate <=> D-Erythrose 4-phosphate + D-Fructose 6-phosphate (R08575, EC 2.2.1.2). Catalysed by transaldolase / glucose-6-phosphate isomerase: F8237_22955.
Step 10: From the product of step 8: Sedoheptulose 1,7-bisphosphate <=> Sedoheptulose 7-phosphate. Sedoheptulose 1,7-bisphosphate + H2O <=> Sedoheptulose 7-phosphate + Orthophosphate (R01845, EC 3.1.3.11, 3.1.3.37). Catalysed by fructose-1,6-bisphosphatase II / sedoheptulose-1,7-bisphosphatase: glpX.
Step 11: Sedoheptulose 7-phosphate + D-Glyceraldehyde 3-phosphate <=> D-Ribose 5-phosphate + D-Xylulose 5-phosphate (R01641, EC 2.2.1.1). Catalysed by transketolase: tkt, F8237_26280, F8237_26285.
Step 12: D-Ribose 5-phosphate <=> D-Ribulose 5-phosphate (R01056, EC 5.3.1.6). Catalysed by ribose 5-phosphate isomerase A: rpiA (F8237_03505); ribose 5-phosphate isomerase B: rpiB (F8237_01320).
Step 13: From the product of step 11: D-Xylulose 5-phosphate <=> D-Ribulose 5-phosphate. D-Ribulose 5-phosphate <=> D-Xylulose 5-phosphate (R01529, EC 5.1.3.1). Catalysed by ribulose-phosphate 3-epimerase: F8237_06890, F8237_27880.
Step 14: D-Ribulose 5-phosphate <=> D-Ribulose 1,5-bisphosphate. ATP + D-Ribulose 5-phosphate <=> ADP + D-Ribulose 1,5-bisphosphate (R01523, EC 2.7.1.19). Catalysed by phosphoribulokinase: F8237_06920.

[Pentose phosphate pathway (Pentose phosphate cycle) (module M00004, complete in this genome)]
Step 1: beta-D-Glucose 6-phosphate <=> D-Glucono-1,5-lactone 6-phosphate. beta-D-Glucose 6-phosphate + NADP+ <=> D-Glucono-1,5-lactone 6-phosphate + NADPH + H+ (R02736, EC 1.1.1.363, 1.1.1.49). Catalysed by glucose-6-phosphate 1-dehydrogenase: F8237_22945. Alternatively: beta-D-Glucose 6-phosphate + NAD+ <=> D-Glucono-1,5-lactone 6-phosphate + NADH + H+ (R10907, EC 1.1.1.363). Catalysed by glucose-6-phosphate 1-dehydrogenase: F8237_22945.
Step 2: D-Glucono-1,5-lactone 6-phosphate <=> 6-Phospho-D-gluconate. D-Glucono-1,5-lactone 6-phosphate + H2O <=> 6-Phospho-D-gluconate (R02035, EC 3.1.1.31). Catalysed by 6-phosphogluconolactonase: pgl (F8237_22940); 6-phosphogluconolactonase: F8237_16735.
Step 3: 6-Phospho-D-gluconate <=> D-Ribulose 5-phosphate. 6-Phospho-D-gluconate + NADP+ <=> D-Ribulose 5-phosphate + CO2 + NADPH + H+ (R01528, EC 1.1.1.44). Catalysed by 6-phosphogluconate dehydrogenase: gnd (F8237_22950). Alternatively: 6-Phospho-D-gluconate + NAD+ <=> D-Ribulose 5-phosphate + CO2 + NADH + H+ (R10221, EC 1.1.1.343). Catalysed by 6-phosphogluconate dehydrogenase: gnd.
Step 4: D-Ribulose 5-phosphate <=> D-Xylulose 5-phosphate. Reaction R01529 (F8237_06890, F8237_27880), as in step 13 of module M00165.
Step 5: From the product of step 3: D-Ribulose 5-phosphate <=> D-Ribose 5-phosphate. Reaction R01056 (rpiA, rpiB), as in step 12 of module M00165.
Step 6: D-Ribose 5-phosphate + D-Xylulose 5-phosphate <=> Sedoheptulose 7-phosphate + D-Glyceraldehyde 3-phosphate. Reaction R01641 (tkt, F8237_26280, F8237_26285), as in step 11 of module M00165.
Step 7: Sedoheptulose 7-phosphate + D-Glyceraldehyde 3-phosphate <=> D-Erythrose 4-phosphate + D-Fructose 6-phosphate. Reaction R08575 (F8237_22955), as in step 9 of module M00165.
Step 8: D-Erythrose 4-phosphate + D-Xylulose 5-phosphate <=> D-Fructose 6-phosphate + D-Glyceraldehyde 3-phosphate. Reaction R01067 (tkt, F8237_26280, F8237_26285), as in step 7 of module M00165.
Step 9: D-Fructose 6-phosphate <=> alpha-D-Glucose 6-phosphate. alpha-D-Glucose 6-phosphate <=> D-Fructose 6-phosphate (R13199, EC 5.3.1.9). Catalysed by transaldolase / glucose-6-phosphate isomerase: F8237_22955.
Step 10: alpha-D-Glucose 6-phosphate <=> beta-D-Glucose 6-phosphate (R02739, EC 5.3.1.9). Catalysed by transaldolase / glucose-6-phosphate isomerase: F8237_22955.

[Benzoate degradation, benzoate => catechol / methylbenzoate => methylcatechol (module M00551, complete in this genome)]
Step 1: Benzoate <=> (1R,6S)-1,6-Dihydroxycyclohexa-2,4-diene-1-carboxylate. Benzoate + NADH + H+ + Oxygen <=> (1R,6S)-1,6-Dihydroxycyclohexa-2,4-diene-1-carboxylate + NAD+ (R05621, EC 1.14.12.10). Catalysed by benzoate/toluate 1,2-dioxygenase subunit alpha: F8237_17735; benzoate/toluate 1,2-dioxygenase subunit beta: benB (F8237_17740); benzoate/toluate 1,2-dioxygenase reductase component: F8237_17745.
Step 2: (1R,6S)-1,6-Dihydroxycyclohexa-2,4-diene-1-carboxylate <=> Catechol. (1R,6S)-1,6-Dihydroxycyclohexa-2,4-diene-1-carboxylate + NAD+ <=> Catechol + NADH + CO2 + H+ (R00813, EC 1.3.1.25). Catalysed by dihydroxycyclohexadiene carboxylate dehydrogenase: F8237_17750.
Step 3: New starting compound: Toluate <=> cis-1,2-Dihydroxy-4-methylcyclohexa-3,5-diene-1-carboxylate. Toluate + Oxygen + NADH + H+ <=> cis-1,2-Dihydroxy-4-methylcyclohexa-3,5-diene-1-carboxylate + NAD+ (R05290, EC 1.14.12.-). Catalysed by benzoate/toluate 1,2-dioxygenase subunit alpha: F8237_17735; benzoate/toluate 1,2-dioxygenase subunit beta: benB; benzoate/toluate 1,2-dioxygenase reductase component: F8237_17745.
Step 4: cis-1,2-Dihydroxy-4-methylcyclohexa-3,5-diene-1-carboxylate <=> 4-Methylcatechol. cis-1,2-Dihydroxy-4-methylcyclohexa-3,5-diene-1-carboxylate + NAD+ <=> 4-Methylcatechol + CO2 + NADH + H+ (R05292, EC 1.3.1.67). Catalysed by dihydroxycyclohexadiene carboxylate dehydrogenase: F8237_17750.
Step 5: New starting compound: o-Toluate <=> 1,2-Dihydroxy-6-methylcyclohexa-3,5-dienecarboxylate. o-Toluate + Oxygen + NADH + H+ <=> 1,2-Dihydroxy-6-methylcyclohexa-3,5-dienecarboxylate + NAD+ (R05428, EC 1.14.12.-). Catalysed by benzoate/toluate 1,2-dioxygenase subunit alpha: F8237_17735; benzoate/toluate 1,2-dioxygenase subunit beta: benB; benzoate/toluate 1,2-dioxygenase reductase component: F8237_17745.
Step 6: 1,2-Dihydroxy-6-methylcyclohexa-3,5-dienecarboxylate <=> 2,3-Dihydroxytoluene. 1,2-Dihydroxy-6-methylcyclohexa-3,5-dienecarboxylate + NAD+ <=> 2,3-Dihydroxytoluene + NADH + CO2 + H+ (R05314, EC 1.3.1.68). Catalysed by dihydroxycyclohexadiene carboxylate dehydrogenase: F8237_17750.
Step 7: New starting compound: m-Methylbenzoate <=> 1,6-Dihydroxy-5-methylcyclohexa-2,4-dienecarboxylate. m-Methylbenzoate + NADH + Oxygen + H+ <=> 1,6-Dihydroxy-5-methylcyclohexa-2,4-dienecarboxylate + NAD+ (R05665, EC 1.14.12.-). Catalysed by benzoate/toluate 1,2-dioxygenase subunit alpha: F8237_17735; benzoate/toluate 1,2-dioxygenase subunit beta: benB; benzoate/toluate 1,2-dioxygenase reductase component: F8237_17745.
Step 8: 1,6-Dihydroxy-5-methylcyclohexa-2,4-dienecarboxylate <=> 2,3-Dihydroxytoluene. 1,6-Dihydroxy-5-methylcyclohexa-2,4-dienecarboxylate + NAD+ <=> 2,3-Dihydroxytoluene + CO2 + NADH + H+ (R05309, EC 1.3.1.-). Catalysed by dihydroxycyclohexadiene carboxylate dehydrogenase: F8237_17750.

[Denitrification, nitrate => nitrogen (module M00529, complete in this genome)]
Step 1: Nitrate <=> Nitrite. Nitrite + Acceptor + H2O <=> Nitrate + Reduced acceptor (R00798, EC 1.7.99.-). Catalysed by assimilatory nitrate reductase catalytic subunit: F8237_05945; nitrate reductase (cytochrome): napA (F8237_21245); nitrate reductase (cytochrome), electron transfer subunit: F8237_21240.
- Alternative to step 1: Nitrate => Nitrite. 2 Ferrocytochrome + Nitrate <=> 2 Ferricytochrome + Nitrite + H2O (R03071, EC 1.9.6.1). Catalysed by nitrate reductase (cytochrome): napA.
Step 2: Nitrite <=> Nitric oxide. Nitric oxide + H2O + Ferricytochrome c <=> Nitrite + Ferrocytochrome c + H+ (R00783, EC 1.7.2.1). Catalysed by nitrite reductase (NO-forming): nirK (F8237_02480), nirK (F8237_21025), nirK (F8237_21545). Alternatively: Nitric oxide + H2O + Oxidized azurin <=> Nitrite + Reduced azurin + H+ (R00785, EC 1.7.2.1). Catalysed by nitrite reductase (NO-forming): nirK.
Step 3: Nitric oxide <=> Nitrous oxide. 2 Nitric oxide + 2 Ferrocytochrome c + 2 H+ <=> Nitrous oxide + 2 Ferricytochrome c + H2O (R00294, EC 1.7.2.5). Catalysed by nitric oxide reductase subunit C: F8237_03985; nitric oxide reductase subunit B: F8237_03980.
Step 4: Nitrous oxide <=> Nitrogen. Nitrogen + 2 Ferricytochrome c + H2O <=> Nitrous oxide + 2 Ferrocytochrome c + 2 H+ (R02804, EC 1.7.2.4). Catalysed by nitrous-oxide reductase: nosZ (F8237_21705), nosZ (F8237_33270).

[Assimilatory sulfate reduction, sulfate => H2S (module M00176, complete in this genome)]
Step 1: Sulfate <=> Adenylyl sulfate. ATP + Sulfate <=> Diphosphate + Adenylyl sulfate (R00529, EC 2.7.7.4). Catalysed by bifunctional enzyme CysN/CysC: cysC (F8237_20105); sulfate adenylyltransferase subunit 2: cysD (F8237_18165), F8237_20110.
Step 2: Adenylyl sulfate <=> 3'-Phosphoadenylyl sulfate. ATP + Adenylyl sulfate <=> ADP + 3'-Phosphoadenylyl sulfate (R00509, EC 2.7.1.25). Catalysed by bifunctional enzyme CysN/CysC: cysC.
Step 3: 3'-Phosphoadenylyl sulfate <=> Sulfite. Thioredoxin + 3'-Phosphoadenylyl sulfate <=> Thioredoxin disulfide + Sulfite + Adenosine 3',5'-bisphosphate (R02021, EC 1.8.4.8). Catalysed by phosphoadenosine phosphosulfate reductase: F8237_20135.
Step 4: Sulfite <=> Hydrogen sulfide. Hydrogen sulfide + 3 NADP+ + 3 H2O <=> Sulfite + 3 NADPH + 3 H+ (R00858, EC 1.8.1.2). Catalysed by sulfite reductase (NADPH) flavoprotein alpha-component: F8237_32470; sulfite reductase (NADPH) hemoprotein beta-component: F8237_20125.

[Assimilatory nitrate reduction, nitrate => ammonia (module M00531, complete in this genome)]
Step 1: Nitrate <=> Nitrite. Reaction R00798 (F8237_05945, napA, F8237_21240), as in step 1 of module M00529.
Step 2: Nitrite <=> Ammonia. Ammonia + 2 H2O + 6 Oxidized ferredoxin <=> Nitrite + 6 Reduced ferredoxin + 6 H+ (R00790, EC 1.7.7.1). Catalysed by ferredoxin-nitrite reductase: F8237_32465. Alternatively: Ammonia + 3 NAD+ + 2 H2O <=> Nitrite + 3 NADH + 3 H+ (R00787, EC 1.7.1.4). Catalysed by nitrite reductase [NAD(P)H] large subunit: F8237_05950. Alternatively: Ammonia + 3 NADP+ + 2 H2O <=> Nitrite + 3 NADPH + 3 H+ (R00789, EC 1.7.1.4). Catalysed by nitrite reductase [NAD(P)H] large subunit: F8237_05950.

[Catechol ortho-cleavage, catechol => 3-oxoadipate (module M00568, complete in this genome)]
Step 1: Catechol <=> cis,cis-Muconate. Catechol + Oxygen <=> cis,cis-Muconate (R00817, EC 1.13.11.1). Catalysed by catechol 1,2-dioxygenase: F8237_17730.
Step 2: cis,cis-Muconate <=> (S)-5-Oxo-2,5-dihydrofuran-2-acetate (R06989, EC 5.5.1.1). Catalysed by muconate cycloisomerase: F8237_12550, F8237_17720.
Step 3: (S)-5-Oxo-2,5-dihydrofuran-2-acetate <=> 2-Oxo-2,3-dihydrofuran-5-acetate (R06990, EC 5.3.3.4). Catalysed by muconolactone D-isomerase: catC (F8237_17725).
Step 4: 2-Oxo-2,3-dihydrofuran-5-acetate <=> 3-Oxoadipate. 2-Oxo-2,3-dihydrofuran-5-acetate + H2O <=> 3-Oxoadipate (R02991, EC 3.1.1.24). Catalysed by 3-oxoadipate enol-lactonase: pcaD (F8237_27970).

[CAM (Crassulacean acid metabolism), dark (module M00168, complete in this genome)]
Step 1: Phosphoenolpyruvate + CO2 <=> Oxaloacetate. Orthophosphate + Oxaloacetate <=> H2O + Phosphoenolpyruvate + CO2 (R00345, EC 4.1.1.31). Catalysed by phosphoenolpyruvate carboxylase: F8237_05310.
Step 2: Oxaloacetate <=> (S)-Malate. (S)-Malate + NAD+ <=> Oxaloacetate + NADH + H+ (R00342, EC 1.1.1.37). Catalysed by malate dehydrogenase: mdh (F8237_16310).

[CAM (Crassulacean acid metabolism), light (module M00169, complete in this genome)]
Step 1: (S)-Malate <=> Pyruvate + CO2. (S)-Malate + NADP+ <=> Pyruvate + CO2 + NADPH + H+ (R00216, EC 1.1.1.40). Catalysed by malate dehydrogenase (oxaloacetate-decarboxylating)(NADP+): F8237_00945, F8237_24405.
Step 2: Pyruvate <=> Phosphoenolpyruvate. ATP + Pyruvate + Orthophosphate <=> AMP + Phosphoenolpyruvate + Diphosphate (R00206, EC 2.7.9.1). Catalysed by pyruvate, orthophosphate dikinase: F8237_07180, F8237_07305.

[Reductive citrate cycle (Arnon-Buchanan cycle) (module M00173, partly present)]
Step 1: Acetyl-CoA <=> Pyruvate. 2 Reduced ferredoxin + Acetyl-CoA + CO2 + 2 H+ <=> 2 Oxidized ferredoxin + Pyruvate + CoA (R01196, EC 1.2.7.11). Catalysed by 2-oxoglutarate/2-oxoacid ferredoxin oxidoreductase subunit alpha: F8237_23015; 2-oxoglutarate/2-oxoacid ferredoxin oxidoreductase subunit beta: F8237_23010.
Step 2: Pyruvate <=> Phosphoenolpyruvate. ATP + Pyruvate + H2O <=> AMP + Phosphoenolpyruvate + Orthophosphate (R00199, EC 2.7.9.2). Catalysed by pyruvate, water dikinase: ppsA (F8237_33300). Alternatively: Reaction R00206 (F8237_07180, F8237_07305), as in step 2 of module M00169.
Step 3: Phosphoenolpyruvate <=> Oxaloacetate. Reaction R00345 (F8237_05310), as in step 1 of module M00168.
Step 4: Oxaloacetate <=> (S)-Malate. Reaction R00342 (mdh), as in step 2 of module M00168.
Step 5: (S)-Malate <=> Fumarate. (S)-Malate <=> Fumarate + H2O (R01082, EC 4.2.1.2). Catalysed by fumarate hydratase, class I: F8237_27310; fumarate hydratase, class II: fumC (F8237_24180).
Step 6: Fumarate <=> Succinate. Quinone + Succinate <=> Hydroquinone + Fumarate (R02164, EC 1.3.5.1). Catalysed by succinate dehydrogenase flavoprotein subunit: F8237_16020; succinate dehydrogenase iron-sulfur subunit: F8237_02520, F8237_16015; succinate dehydrogenase cytochrome b subunit: sdhC (F8237_02525), sdhC (F8237_16030); succinate dehydrogenase membrane anchor subunit: sdhD (F8237_02530), sdhD (F8237_16025).
Step 7: Succinate <=> Succinyl-CoA. ATP + Succinate + CoA <=> ADP + Orthophosphate + Succinyl-CoA (R00405, EC 6.2.1.5). Catalysed by succinyl-CoA synthetase alpha subunit: sucD (F8237_16325); succinyl-CoA synthetase beta subunit: sucC (F8237_16315).
Step 8: Succinyl-CoA <=> 2-Oxoglutarate. 2 Reduced ferredoxin + Succinyl-CoA + CO2 + 2 H+ <=> 2 Oxidized ferredoxin + 2-Oxoglutarate + CoA (R01197, EC 1.2.7.11, 1.2.7.3). Catalysed by 2-oxoglutarate/2-oxoacid ferredoxin oxidoreductase subunit alpha: F8237_23015; 2-oxoglutarate/2-oxoacid ferredoxin oxidoreductase subunit beta: F8237_23010.
Step 9: 2-Oxoglutarate <=> Isocitrate. Reaction R00267. No gene is listed for this step.
Step 10: Isocitrate <=> cis-Aconitate. Isocitrate <=> cis-Aconitate + H2O (R01900, EC 4.2.1.3). Catalysed by aconitate hydratase: acnA (F8237_16260).
Step 11: cis-Aconitate <=> Citrate. Citrate <=> cis-Aconitate + H2O (R01325, EC 4.2.1.3). Catalysed by aconitate hydratase: acnA.
Step 12: Citrate <=> (3S)-Citryl-CoA. Reaction R01322. No gene is listed for this step.
Step 13: (3S)-Citryl-CoA <=> Oxaloacetate + Acetyl-CoA. Reaction R00354. No gene is listed for this step.

[Formaldehyde assimilation, serine pathway (module M00346, partly present)]
Step 1: Glycine <=> L-Serine. 5,10-Methylenetetrahydrofolate + Glycine + H2O <=> Tetrahydrofolate + L-Serine (R00945, EC 2.1.2.1). Catalysed by glycine hydroxymethyltransferase: F8237_30705.
Step 2: L-Serine <=> Hydroxypyruvate. L-Serine + Glyoxylate <=> Hydroxypyruvate + Glycine (R00588, EC 2.6.1.45). Catalysed by alanine-glyoxylate transaminase / serine-glyoxylate transaminase / serine-pyruvate transaminase: F8237_16710, F8237_26235.
Step 3: Hydroxypyruvate <=> D-Glycerate. D-Glycerate + NAD+ <=> Hydroxypyruvate + NADH + H+ (R01388, EC 1.1.1.26, 1.1.1.81). Catalysed by glyoxylate reductase: F8237_14745; glyoxylate/hydroxypyruvate reductase: F8237_20620, F8237_23150.
Step 4: D-Glycerate <=> 2-Phospho-D-glycerate. D-Glycerate + ATP <=> 2-Phospho-D-glycerate + ADP (R08572, EC 2.7.1.165). Catalysed by glycerate 2-kinase: F8237_19705.
Step 5: 2-Phospho-D-glycerate <=> Phosphoenolpyruvate. 2-Phospho-D-glycerate <=> Phosphoenolpyruvate + H2O (R00658, EC 4.2.1.11). Catalysed by enolase 1/2/3: F8237_31710.
Step 6: Phosphoenolpyruvate <=> Oxaloacetate. Reaction R00345 (F8237_05310), as in step 1 of module M00168.
Step 7: Oxaloacetate <=> (S)-Malate. Reaction R00342 (mdh), as in step 2 of module M00168.
Step 8: (S)-Malate <=> L-Malyl-CoA. Reaction R01256. No gene is listed for this step.
Step 9: L-Malyl-CoA <=> Glyoxylate. Reaction R00473. No gene is listed for this step.
Step 10: Glyoxylate <=> Glycine. Reaction R00588 (F8237_16710, F8237_26235), as in step 2 of module M00346.

[Phenylacetate degradation, phenylaxetate => acetyl-CoA/succinyl-CoA (module M00878, partly present)]
Step 1: Phenylacetic acid <=> Phenylacetyl-CoA. ATP + Phenylacetic acid + CoA <=> AMP + Diphosphate + Phenylacetyl-CoA (R02539, EC 6.2.1.30). Catalysed by phenylacetate-CoA ligase: paaF (F8237_05605).
Step 2: Phenylacetyl-CoA <=> 2-(1,2-Epoxy-1,2-dihydrophenyl)acetyl-CoA. Phenylacetyl-CoA + Oxygen + NADPH + H+ <=> 2-(1,2-Epoxy-1,2-dihydrophenyl)acetyl-CoA + H2O + NADP+ (R09838, EC 1.14.13.149). Catalysed by ring-1,2-phenylacetyl-CoA epoxidase subunit PaaA: paaA (F8237_05635); ring-1,2-phenylacetyl-CoA epoxidase subunit PaaB: F8237_05630; ring-1,2-phenylacetyl-CoA epoxidase subunit PaaC: paaC (F8237_05625); ring-1,2-phenylacetyl-CoA epoxidase subunit PaaD: paaJ (F8237_05620); ring-1,2-phenylacetyl-CoA epoxidase subunit PaaE: paaK (F8237_05615).
Step 3: 2-(1,2-Epoxy-1,2-dihydrophenyl)acetyl-CoA <=> 2-Oxepin-2(3H)-ylideneacetyl-CoA (R09837, EC 5.3.3.18). Catalysed by 2-(1,2-epoxy-1,2-dihydrophenyl)acetyl-CoA isomerase: F8237_05370, F8237_08620, F8237_12375, F8237_17550.
Step 4: 2-Oxepin-2(3H)-ylideneacetyl-CoA <=> 3-Oxo-5,6-dehydrosuberyl-CoA semialdehyde. Reaction R09836. No gene is listed for this step.
Step 5: 3-Oxo-5,6-dehydrosuberyl-CoA semialdehyde <=> 3-Oxo-5,6-dehydrosuberyl-CoA. Reaction R09820. No gene is listed for this step.
Step 6: 3-Oxo-5,6-dehydrosuberyl-CoA <=> 5-Carboxy-2-pentenoyl-CoA. 3-Oxo-5,6-dehydrosuberyl-CoA + CoA <=> 5-Carboxy-2-pentenoyl-CoA + Acetyl-CoA (R09839, EC 2.3.1.223). Catalysed by 2-(1,2-epoxy-1,2-dihydrophenyl)acetyl-CoA isomerase: F8237_05370, F8237_08620, F8237_12375, F8237_17550.
Step 7: 5-Carboxy-2-pentenoyl-CoA <=> (3S)-3-Hydroxyadipyl-CoA. 5-Carboxy-2-pentenoyl-CoA + H2O <=> (3S)-3-Hydroxyadipyl-CoA (R06942, EC 4.2.1.17). Catalysed by enoyl-CoA hydratase: F8237_04865; 3-hydroxyacyl-CoA dehydrogenase / enoyl-CoA hydratase / 3-hydroxybutyryl-CoA epimerase: F8237_07790, F8237_18785.
Step 8: (3S)-3-Hydroxyadipyl-CoA <=> 3-Oxoadipyl-CoA. (3S)-3-Hydroxyadipyl-CoA + NAD+ <=> 3-Oxoadipyl-CoA + NADH + H+ (R06941, EC 1.1.1.157, 1.1.1.35). Catalysed by 3-hydroxybutyryl-CoA dehydrogenase: F8237_11440, F8237_25235, F8237_26015; 3-hydroxyacyl-CoA dehydrogenase / enoyl-CoA hydratase / 3-hydroxybutyryl-CoA epimerase: F8237_07790, F8237_18785.
Step 9: 3-Oxoadipyl-CoA <=> Succinyl-CoA. Succinyl-CoA + Acetyl-CoA <=> CoA + 3-Oxoadipyl-CoA (R00829, EC 2.3.1.16, 2.3.1.174). Catalysed by acetyl-CoA acyltransferase: F8237_09635, F8237_11195, F8237_35130; 3-oxoadipyl-CoA thiolase: pcaF (F8237_13730).

[Semi-phosphorylative Entner-Doudoroff pathway, gluconate => glycerate-3P (module M00308, partly present)]
Step 1: D-Gluconic acid <=> 2-Dehydro-3-deoxy-D-gluconate. Reaction R01538. No gene is listed for this step.
Step 2: 2-Dehydro-3-deoxy-D-gluconate <=> 2-Dehydro-3-deoxy-6-phospho-D-gluconate. ATP + 2-Dehydro-3-deoxy-D-gluconate <=> ADP + 2-Dehydro-3-deoxy-6-phospho-D-gluconate (R01541, EC 2.7.1.45). Catalysed by 2-dehydro-3-deoxygluconokinase: F8237_02210.
Step 3: 2-Dehydro-3-deoxy-6-phospho-D-gluconate <=> D-Glyceraldehyde 3-phosphate + Pyruvate (R05605, EC 4.1.2.14). Catalysed by 2-dehydro-3-deoxyphosphogluconate aldolase / (4S)-4-hydroxy-2-oxoglutarate aldolase: eda (F8237_02205).
Step 4: D-Glyceraldehyde 3-phosphate <=> 3-Phospho-D-glyceroyl phosphate. Reaction R01061 (gap), as in step 3 of module M00165.
Step 5: 3-Phospho-D-glyceroyl phosphate <=> 3-Phospho-D-glycerate. Reaction R01512 (F8237_20380), as in step 2 of module M00165.

[Nicotinate degradation, nicotinate => fumarate (module M00622, partly present)]
Step 1: Nicotinate <=> 6-Hydroxynicotinate. Nicotinate + H2O + 2 Ferricytochrome <=> 6-Hydroxynicotinate + 2 Ferrocytochrome + 2 H+ (R09473, EC 1.17.2.1). Catalysed by nicotinate dehydrogenase subunit A: F8237_03115, F8237_26200; nicotinate dehydrogenase subunit B: F8237_03120.
Step 2: 6-Hydroxynicotinate <=> 2,5-Dihydroxypyridine. 6-Hydroxynicotinate + NADH + Oxygen + H+ <=> 2,5-Dihydroxypyridine + NAD+ + CO2 + H2O (R08764, EC 1.14.13.114). Catalysed by 6-hydroxynicotinate 3-monooxygenase: F8237_08375.
Step 3: 2,5-Dihydroxypyridine <=> N-Formylmaleamic acid. 2,5-Dihydroxypyridine + Oxygen <=> N-Formylmaleamic acid (R09125, EC 1.13.11.9). Catalysed by 2,5-dihydroxypyridine 5,6-dioxygenase: F8237_26010.
Step 4: N-Formylmaleamic acid <=> Maleamate. Reaction R09126. No gene is listed for this step.
Step 5: Maleamate <=> Maleic acid. Reaction R03540. No gene is listed for this step.
Step 6: Maleic acid <=> Fumarate. Reaction R01087. No gene is listed for this step.

[Dimethylsulfoniopropionate (DMSP) degradation, demethylation pathway, DMSP => methanethiol (module M00990, partly present)]
Step 1: S,S-Dimethyl-beta-propiothetin <=> 3-(Methylthio)propanoate. Reaction R10333. No gene is listed for this step.
Step 2: 3-(Methylthio)propanoate <=> 3-(Methylthio)propanoyl-CoA. ATP + 3-(Methylthio)propanoate + CoA <=> AMP + Diphosphate + 3-(Methylthio)propanoyl-CoA (R10820, EC 6.2.1.44). Catalysed by 3-(methylthio)propionyl---CoA ligase: F8237_02880, F8237_06710, F8237_32945.
Step 3: 3-(Methylthio)propanoyl-CoA <=> 3-(Methylthio)acryloyl-CoA. 3-(Methylthio)propanoyl-CoA + Acceptor <=> 3-(Methylthio)acryloyl-CoA + Reduced acceptor (R11130, EC 1.3.99.41). Catalysed by 3-(methylsulfanyl)propanoyl-CoA dehydrogenase: F8237_06550, F8237_18795.
Step 4: 3-(Methylthio)acryloyl-CoA <=> Methanethiol + Acetaldehyde. 3-(Methylthio)acryloyl-CoA + 2 H2O <=> Acetaldehyde + Methanethiol + CoA + CO2 (R10936, EC 4.2.1.155). Catalysed by (methylthio)acryloyl-CoA hydratase: F8237_19635.

[Further reactions]
- Acetyl-CoA <=> Malonyl-CoA. ATP + Acetyl-CoA + HCO3- <=> ADP + Orthophosphate + Malonyl-CoA (R00742, EC 6.4.1.2). Catalysed by acetyl-CoA carboxylase, biotin carboxylase subunit: accC (F8237_00310); acetyl-CoA carboxylase carboxyl transferase subunit alpha: F8237_17330; acetyl-CoA carboxylase carboxyl transferase subunit beta: F8237_14865; acetyl-CoA carboxylase biotin carboxyl carrier protein: F8237_00305.
- 3-Hydroxypropionyl-CoA <=> Propenoyl-CoA. 3-Hydroxypropionyl-CoA <=> Propenoyl-CoA + H2O (R03045, EC 4.2.1.17). Catalysed by enoyl-CoA hydratase: F8237_04865; 3-hydroxyacyl-CoA dehydrogenase / enoyl-CoA hydratase / 3-hydroxybutyryl-CoA epimerase: F8237_07790, F8237_18785.
- Propenoyl-CoA <=> Propanoyl-CoA. Propanoyl-CoA + NADP+ <=> Propenoyl-CoA + NADPH + H+ (R00919, EC 1.3.1.-). Catalysed by acrylyl-CoA reductase (NADPH): F8237_07150.
- Propanoyl-CoA <=> (S)-Methylmalonyl-CoA. ATP + Propanoyl-CoA + HCO3- <=> ADP + Orthophosphate + (S)-Methylmalonyl-CoA (R01859, EC 6.4.1.3). Catalysed by propionyl-CoA carboxylase alpha subunit: F8237_29985; propionyl-CoA carboxylase beta subunit: F8237_29565.
- (S)-Methylmalonyl-CoA <=> (R)-Methylmalonyl-CoA. (R)-Methylmalonyl-CoA <=> (S)-Methylmalonyl-CoA (R02765, EC 5.1.99.1). Catalysed by methylmalonyl-CoA/ethylmalonyl-CoA epimerase: mce (F8237_31225).
- (R)-Methylmalonyl-CoA <=> Succinyl-CoA (R00833, EC 5.4.99.2). Catalysed by methylmalonyl-CoA mutase: F8237_04755, scpA (F8237_04765).
- 3-Methylfumaryl-CoA <=> (3S)-Citramalyl-CoA. 3-Methylfumaryl-CoA + H2O <=> (3S)-Citramalyl-CoA (R09282, EC 4.2.1.153). Catalysed by 3-methylfumaryl-CoA hydratase: F8237_09020.
- Crotonoyl-CoA <=> (S)-3-Hydroxybutanoyl-CoA. (S)-3-Hydroxybutanoyl-CoA <=> Crotonoyl-CoA + H2O (R03026, EC 4.2.1.17). Catalysed by enoyl-CoA hydratase: F8237_04865; 3-hydroxyacyl-CoA dehydrogenase / enoyl-CoA hydratase / 3-hydroxybutyryl-CoA epimerase: F8237_07790, F8237_18785.
- (S)-3-Hydroxybutanoyl-CoA <=> Acetoacetyl-CoA. (S)-3-Hydroxybutanoyl-CoA + NAD+ <=> Acetoacetyl-CoA + NADH + H+ (R01975, EC 1.1.1.35). Catalysed by 3-hydroxyacyl-CoA dehydrogenase / enoyl-CoA hydratase / 3-hydroxybutyryl-CoA epimerase: F8237_07790, F8237_18785; 3-hydroxyacyl-CoA dehydrogenase: F8237_19755.
- Acetoacetyl-CoA <=> Acetyl-CoA. 2 Acetyl-CoA <=> CoA + Acetoacetyl-CoA (R00238, EC 2.3.1.16, 2.3.1.9). Catalysed by acetyl-CoA C-acetyltransferase: F8237_02110, F8237_05405, F8237_07795, F8237_09635, F8237_11195, F8237_17190, F8237_18790, F8237_25465, F8237_29645, F8237_35130.
- Catechol <=> 2-Hydroxymuconate semialdehyde. Catechol + Oxygen <=> 2-Hydroxymuconate semialdehyde (R00816, EC 1.13.11.2). Catalysed by catechol 2,3-dioxygenase: F8237_09175, F8237_13285.
- 2-Hydroxymuconate <=> gamma-Oxalocrotonate (R03966, EC 5.3.2.6). Catalysed by 4-oxalocrotonate tautomerase: F8237_01500, F8237_10005, F8237_30010, F8237_30995.
- 4-Methylcatechol <=> 2-Hydroxy-5-methyl-cis,cis-muconic semialdehyde. 4-Methylcatechol + Oxygen <=> 2-Hydroxy-5-methyl-cis,cis-muconic semialdehyde (R05295, EC 1.13.11.2). Catalysed by catechol 2,3-dioxygenase: F8237_09175, F8237_13285.
- 2-Hydroxy-5-methyl-cis,cis-muconate <=> 2-Oxo-5-methyl-cis-muconate (R05389, EC 5.3.2.6). Catalysed by 4-oxalocrotonate tautomerase: F8237_01500, F8237_10005, F8237_30010, F8237_30995.
- Acetoacetyl-CoA <=> (R)-3-Hydroxybutanoyl-CoA. (R)-3-Hydroxybutanoyl-CoA + NADP+ <=> Acetoacetyl-CoA + NADPH + H+ (R01977, EC 1.1.1.36). Catalysed by acetoacetyl-CoA reductase: phbB (F8237_17195).
- (2S)-Ethylmalonyl-CoA <=> (2R)-Ethylmalonyl-CoA (R09979, EC 5.1.99.1). Catalysed by methylmalonyl-CoA/ethylmalonyl-CoA epimerase: mce.
- Oxaloacetate + Acetyl-CoA <=> Citrate. Citrate + CoA <=> Acetyl-CoA + H2O + Oxaloacetate (R00351, EC 2.3.3.1). Catalysed by citrate synthase: F8237_17370, F8237_17375, gltA (F8237_31515).
- 2-Oxoglutarate <=> L-Glutamate. L-Glutamate + NADP+ + H2O <=> 2-Oxoglutarate + Ammonia + NADPH + H+ (R00248, EC 1.4.1.13). Catalysed by glutamate synthase (NADPH) large chain: gltB (F8237_10890); glutamate synthase (NADPH) small chain: F8237_10895.
- 5-Oxopentanoate <=> Glutarate. 5-Oxopentanoate + NAD+ + H2O <=> Glutarate + NADH + H+ (R02401, EC 1.2.1.20). Catalysed by succinate-semialdehyde dehydrogenase / glutarate-semialdehyde dehydrogenase: F8237_14550.
- Glutaryl-CoA <=> Crotonoyl-CoA. Glutaryl-CoA + Electron-transferring flavoprotein <=> Crotonoyl-CoA + Reduced electron-transferring flavoprotein + CO2 (R02488, EC 1.3.8.6). Catalysed by glutaryl-CoA dehydrogenase: F8237_06735.
- D-Lysine <=> 6-Amino-2-oxohexanoate (R13034). Catalysed by D-lysine oxidase: F8237_00255.
- trans-Cinnamate <=> cis-3-(3-Carboxyethenyl)-3,5-cyclohexadiene-1,2-diol. trans-Cinnamate + Oxygen + NADH + H+ <=> cis-3-(3-Carboxyethenyl)-3,5-cyclohexadiene-1,2-diol + NAD+ (R06783, EC 1.14.12.19). Catalysed by 3-phenylpropionate/trans-cinnamate dioxygenase ferredoxin reductase component: F8237_05850.
- trans-3-Hydroxycinnamate <=> trans-2,3-Dihydroxycinnamate. trans-3-Hydroxycinnamate + Oxygen + NADH + H+ <=> trans-2,3-Dihydroxycinnamate + H2O + NAD+ (R06787, EC 1.14.13.127). Catalysed by 3-(3-hydroxy-phenyl)propionate hydroxylase: F8237_16855, F8237_29900.
- 4-Methylbenzyl alcohol <=> p-Tolualdehyde. 4-Methylbenzyl alcohol + NAD+ <=> p-Tolualdehyde + NADH + H+ (R05282, EC 1.1.1.90). Catalysed by aryl-alcohol dehydrogenase: F8237_17790.
- 2-Methylbenzyl alcohol <=> 2-Methylbenzaldehyde. 2-Methylbenzyl alcohol + NAD+ <=> 2-Methylbenzaldehyde + NADH + H+ (R05348, EC 1.1.1.90). Catalysed by aryl-alcohol dehydrogenase: F8237_17790.
- 3-Methylbenzyl alcohol <=> 3-Methylbenzaldehyde. 3-Methylbenzyl alcohol + NAD+ <=> 3-Methylbenzaldehyde + NADH + H+ (R05347, EC 1.1.1.90). Catalysed by aryl-alcohol dehydrogenase: F8237_17790.
- Acetate <=> Acetyl phosphate. ATP + Acetate <=> ADP + Acetyl phosphate (R00315, EC 2.7.2.1). Catalysed by acetate kinase: F8237_07295.
- Acetate <=> Acetyl-CoA. ATP + Acetate + CoA <=> AMP + Diphosphate + Acetyl-CoA (R00235, EC 6.2.1.1). Catalysed by acetyl-CoA synthetase: F8237_02065, F8237_09485, acs (F8237_15735).
- 10-Formyltetrahydrofolate <=> 5,10-Methenyltetrahydrofolate. 5,10-Methenyltetrahydrofolate + H2O <=> 10-Formyltetrahydrofolate + H+ (R01655, EC 3.5.4.9). Catalysed by methylenetetrahydrofolate dehydrogenase (NADP+) / methenyltetrahydrofolate cyclohydrolase: folD (F8237_15870).
